A KEGG organism pathway
Organism: Streptococcus pneumoniae SPN994039 (serotype 3) (Prokaryotes > Bacteria > Bacilli > Streptococcus)
Derived from the reference map by orthology, which does not show that the pathway is active here.

Reactions:
  L-Glutamate <=> Ammonia + 2-Oxoglutarate. L-Glutamate + NADP+ + H2O <=> 2-Oxoglutarate + Ammonia + NADPH + H+ (R00248, EC 1.4.1.4). Catalysed by glutamate dehydrogenase (NADP+): gdh (SPN994039_11560).
  L-Glutamate => L-Glutamine. ATP + L-Glutamate + Ammonia <=> ADP + Orthophosphate + L-Glutamine (R00253, EC 6.3.1.2). Catalysed by glutamine synthetase: glnA (SPN994039_04580).
  L-Glutamine => Ammonia + L-Glutamate. L-Glutamine + H2O <=> L-Glutamate + Ammonia (R00256, EC 6.3.5.5). Catalysed by carbamoyl-phosphate synthase large subunit: carB (SPN994039_11300); carbamoyl-phosphate synthase small subunit: carA (SPN994039_11310).
  L-Glutamine => Carbamoyl phosphate. 2 ATP + L-Glutamine + HCO3- + H2O <=> 2 ADP + Orthophosphate + L-Glutamate + Carbamoyl phosphate (R00575, EC 6.3.5.5). Catalysed by carbamoyl-phosphate synthase large subunit: carB; carbamoyl-phosphate synthase small subunit: carA.
  L-Glutamine => D-Glucosamine 6-phosphate. L-Glutamine + D-Fructose 6-phosphate <=> L-Glutamate + D-Glucosamine 6-phosphate (R00768, EC 2.6.1.16). Catalysed by glutamine---fructose-6-phosphate transaminase (isomerizing): glmS (SPN994039_02810).
  L-Glutamine => 5-Phosphoribosylamine. 5-Phosphoribosylamine + Diphosphate + L-Glutamate <=> L-Glutamine + 5-Phospho-alpha-D-ribose 1-diphosphate + H2O (R01072, EC 2.4.2.14). Catalysed by amidophosphoribosyltransferase: purF (SPN994039_00910).
  L-Alanine <=> Pyruvate. L-Alanine + 2-Oxoglutarate <=> Pyruvate + L-Glutamate (R00258, EC 2.6.1.2). Catalysed by alanine-synthesizing transaminase: SPN994039_17470.
  L-Aspartate => L-Asparagine. ATP + L-Aspartate + Ammonia <=> AMP + Diphosphate + L-Asparagine (R00483, EC 6.3.1.1). Catalysed by aspartate--ammonia ligase: asnA (SPN994039_17240).
  L-Asparagine => L-Aspartate. L-Asparagine + H2O <=> L-Aspartate + Ammonia (R00485, EC 3.5.1.1). Catalysed by L-asparaginase: asnB (SPN994039_17510).
  L-Asparagine => 2-Oxosuccinamate. L-Asparagine + 2-Oxo acid <=> 2-Oxosuccinamate + L-Amino acid (R01346, EC 2.6.1.14). Catalysed by asparagine---oxo-acid transaminase: aspC (SPN994039_13440).
  L-Aspartate => N6-(1,2-Dicarboxyethyl)-AMP. GTP + IMP + L-Aspartate <=> GDP + Orthophosphate + N6-(1,2-Dicarboxyethyl)-AMP (R01135, EC 6.3.4.4). Catalysed by adenylosuccinate synthase: purA (SPN994039_00170).
  N6-(1,2-Dicarboxyethyl)-AMP => Fumarate. N6-(1,2-Dicarboxyethyl)-AMP <=> Fumarate + AMP (R01083, EC 4.3.2.2). Catalysed by adenylosuccinate lyase: purB (SPN994039_01000).
  L-Aspartate => N-Carbamoyl-L-aspartate. Carbamoyl phosphate + L-Aspartate <=> Orthophosphate + N-Carbamoyl-L-aspartate (R01397, EC 2.1.3.2). Catalysed by aspartate carbamoyltransferase catalytic subunit: pyrB (SPN994039_11320).

This pathway is Alanine, aspartate and glutamate metabolism - Streptococcus pneumoniae SPN994039 (serotype 3).
KEGG pathway spno00250
Class: Metabolism > Amino acid metabolism
